One subsystem of SRR9205980.asm1 (Gibbons-Lab/2021_microbiome_course_data), a genome-scale metabolic model of an organism or community that the file does not name: 3 reactions and 1 gene.
The model file names no subsystems; reactions are grouped by the subsystem or pathway that their identifiers have in BiGG, VMH, KEGG or MetaCyc, so a group may be only a fragment of its pathway.

1. Cysteine racemase
   L-Cysteine ⇌ D-Cysteine  (cytosol)
   Genes: k141_64_40

2. Methionine racemase
   L-Methionine ⇌ D-Methionine  (cytosol)
   Genes: k141_64_40

3. D Amino acid dehydrogenase  D met
   FAD + H2O + D-Methionine → 2-keto-4-methylthiobutyrate + FADH2 + Ammonium  (cytosol)

Subsystem: Alternate Carbon and Nitrogen source, D Amino acids Metabolism